A KEGG organism pathway
Organism: Helicobacter pylori UM032 (Prokaryotes > Bacteria > Campylobacterota > Helicobacter)
Genes are placed on KEGG's reference pathway by orthology. The organism may not use every step.

## Reaction sequence 1 (genes listed for only part of it)
(1) alpha-D-Glucose => alpha-D-Glucose 6-phosphate. ATP + alpha-D-Glucose <=> ADP + alpha-D-Glucose 6-phosphate (R01786, EC 2.7.1.2). Catalysed by glucokinase: K747_05530.
(2) alpha-D-Glucose 6-phosphate <=> D-Fructose 6-phosphate (R13199, EC 5.3.1.9). Catalysed by glucose-6-phosphate isomerase: pgi (K747_12845).
(3) D-Fructose 6-phosphate => D-Fructose 1,6-bisphosphate. Reaction R00756 or R05805. No gene is listed for this step.
(4) D-Fructose 1,6-bisphosphate <=> Glycerone phosphate + D-Glyceraldehyde 3-phosphate (R01068, EC 4.1.2.13). Catalysed by fructose-bisphosphate aldolase, class II: kbaY (K747_09540).
(5) Glycerone phosphate <=> D-Glyceraldehyde 3-phosphate. D-Glyceraldehyde 3-phosphate <=> Glycerone phosphate (R01015, EC 5.3.1.1). Catalysed by triosephosphate isomerase (TIM): K747_09620.
(6) D-Glyceraldehyde 3-phosphate <=> 3-Phospho-D-glyceroyl phosphate. D-Glyceraldehyde 3-phosphate + Orthophosphate + NAD+ <=> 3-Phospho-D-glyceroyl phosphate + NADH + H+ (R01061, EC 1.2.1.12). Catalysed by glyceraldehyde 3-phosphate dehydrogenase (phosphorylating): K747_06320, K747_08825.
(7) 3-Phospho-D-glyceroyl phosphate <=> 3-Phospho-D-glycerate. ATP + 3-Phospho-D-glycerate <=> ADP + 3-Phospho-D-glyceroyl phosphate (R01512, EC 2.7.2.3). Catalysed by phosphoglycerate kinase: pgk (K747_08830).
(8) 3-Phospho-D-glycerate <=> 2-Phospho-D-glycerate. 2-Phospho-D-glycerate <=> 3-Phospho-D-glycerate (R01518, EC 5.4.2.12). Catalysed by 2,3-bisphosphoglycerate-independent phosphoglycerate mutase: K747_12985.
(9) 2-Phospho-D-glycerate <=> Phosphoenolpyruvate. 2-Phospho-D-glycerate <=> Phosphoenolpyruvate + H2O (R00658, EC 4.2.1.11). Catalysed by enolase 1/2/3: eno (K747_09425).
(10) Phosphoenolpyruvate => Pyruvate. Reaction R00200. No gene is listed for this step.

## Further reactions
- D-Fructose 1,6-bisphosphate => D-Fructose 6-phosphate. D-Fructose 1,6-bisphosphate + H2O <=> D-Fructose 6-phosphate + Orthophosphate (R00762, EC 3.1.3.11). Catalysed by fructose-1,6-bisphosphatase I: K747_03385.
- Pyruvate <=> Acetyl-CoA. 2 Reduced ferredoxin + Acetyl-CoA + CO2 + 2 H+ <=> 2 Oxidized ferredoxin + Pyruvate + CoA (R01196, EC 1.2.7.11). Catalysed by 2-oxoglutarate/2-oxoacid ferredoxin oxidoreductase subunit alpha: K747_07025; 2-oxoglutarate/2-oxoacid ferredoxin oxidoreductase subunit beta: K747_07030.
- beta-D-Glucose => beta-D-Glucose 6-phosphate. ATP + beta-D-Glucose <=> ADP + beta-D-Glucose 6-phosphate (R01600, EC 2.7.1.2). Catalysed by glucokinase: K747_05530.
- alpha-D-Glucose 6-phosphate <=> beta-D-Glucose 6-phosphate (R02739, EC 5.3.1.9). Catalysed by glucose-6-phosphate isomerase: pgi.
- alpha-D-Glucose 6-phosphate <=> beta-D-Fructose 6-phosphate (R02740, EC 5.3.1.9). Catalysed by glucose-6-phosphate isomerase: pgi.
- Pyruvate <=> Phosphoenolpyruvate. ATP + Pyruvate + H2O <=> AMP + Phosphoenolpyruvate + Orthophosphate (R00199, EC 2.7.9.2). Catalysed by pyruvate, water dikinase: K747_09125.
- Acetate => Acetyl-CoA. ATP + Acetate + CoA <=> AMP + Diphosphate + Acetyl-CoA (R00235, EC 6.2.1.1). Catalysed by acetyl-CoA synthetase: K747_10705.
- Ethanol <=> Acetaldehyde. Ethanol + NADP+ <=> Acetaldehyde + NADPH + H+ (R00746, EC 1.1.1.2). Catalysed by alcohol dehydrogenase (NADP+): K747_05525.
- D-Glucose 1-phosphate <=> alpha-D-Glucose 6-phosphate (R00959, EC 5.4.2.2). Catalysed by phosphomannomutase / phosphoglucomutase: K747_04635.

The pathway described above: Glycolysis / Gluconeogenesis - Helicobacter pylori UM032
KEGG pathway hpyr00010
Class: Metabolism > Carbohydrate metabolism

## Modules complete in this genome
- Pyruvate oxidation, pyruvate => acetyl-CoA (M00307)
